Organism: Mus musculus
Category: Metabolic
Propagated by homology from PW017259

## Summary
A triglyceride (TG, triacylglycerol, TAG, or triacylglyceride) is an ester derived from glycerol and three fatty acids. Triglycerides are the main constituents of body fat in humans and other animals, as well as vegetable fat. They are also present in the blood to enable the bidirectional transference of adipose fat and blood glucose from the liver, and are a major component of human skin oils (Wikipedia). De novo biosynthesis of triglycerides is also known as the phosphatidic acid pathway, and it is mainly associated with the liver and adipose tissue. All membrane-localized enzymes are coloured dark green in the image. First, dihydroxyacetone phosphate (or glycerone phosphate) from glycolysis is used by the cytosolic enzyme glycerol-3-phosphate dehydrogenase [NAD(+)] to synthesize sn-glycerol 3-phosphate. Second, the mitochondrial outer membrane enzyme glycerol-3-phosphate acyltransferase esterifies an acyl-group to the sn-1 position of sn-glycerol 3-phosphate to form 1-acyl-sn-glycerol 3-phosphate (lysophosphatidic acid or LPA). The next three steps are localized to the endoplasmic reticulum membrane. The enzyme 1-acyl-sn-glycerol-3-phosphate acyltransferase converts LPA into phosphatidic acid (1,2-diacyl-sn-glycerol 3-phosphate) by esterifying an acyl-group to the sn-2 position of the glycerol backbone. Next, magnesium-dependent phosphatidate phosphatase catalyzes the conversion of phosphatidic acid into diacylglycerol. Last, the enzyme diacylglycerol O-acyltransferase synthesizes triacylglycerol from diacylglycerol and a fatty acyl-CoA.

## Steps
1. NADH + Dihydroxyacetone phosphate + Hydrogen Ion => NAD + Glycerol 3-phosphate; catalyst: Glycerol-3-phosphate dehydrogenase [NAD(+)], cytoplasmic (Gpd1)
2. Tetradecanoyl-CoA + Glycerol 3-phosphate => Coenzyme A + LPA(14:0/0:0); catalyst: Glycerol-3-phosphate acyltransferase 1, mitochondrial (Gpam)
3. Transport: LPA(14:0/0:0) [Mitochondrial Outer Membrane] => LPA(14:0/0:0) [Endoplasmic Reticulum Membrane]
4. LPA(14:0/0:0) + Myristoleoyl-CoA => Coenzyme A + PA(14:0/14:1(9Z)); catalyst: 1-acyl-sn-glycerol-3-phosphate acyltransferase beta (Agpat2)
5. PA(14:0/14:1(9Z)) + Water => DG(14:0/14:1(9Z)/0:0) + Phosphate; catalyst: Phosphatidate phosphatase LPIN1 (Lpin1)
6. DG(14:0/14:1(9Z)/0:0) + Pentadecanoyl-CoA => Coenzyme A + TG(14:0/14:1(9Z)/15:0); catalyst: Diacylglycerol O-acyltransferase 1 (Dgat1)

## Linked pathways
Glycolysis via Dihydroxyacetone phosphate

## Proteins
Diacylglycerol O-acyltransferase 1 (Dgat1, Q9Z2A7); Glycerol-3-phosphate acyltransferase 1, mitochondrial (Gpam, Q61586); Phosphatidate phosphatase LPIN1 (Lpin1, Q91ZP3); 1-acyl-sn-glycerol-3-phosphate acyltransferase beta (Agpat2, Q8K3K7); Glycerol-3-phosphate dehydrogenase [NAD(+)], cytoplasmic (Gpd1, P13707)

## Metabolites
Coenzyme A; DG(14:0/14:1(9Z)/0:0); Dihydroxyacetone phosphate; Glycerol 3-phosphate; Hydrogen Ion; LPA(14:0/0:0); Myristoleoyl-CoA; NAD; NADH; PA(14:0/14:1(9Z)); Pentadecanoyl-CoA; Phosphate; TG(14:0/14:1(9Z)/15:0); Tetradecanoyl-CoA; Water

## References
PMID 8944226

Pathway: De Novo Triacylglycerol Biosynthesis TG(14:0/14:1(9Z)/15:0) (SMP0063930, PW064940)